Cardiolipin Biosynthesis CL(10:0/i-17:0/i-20:0/i-24:0) (SMP0182044, PW183736)

Organism: Homo sapiens
Category: Metabolite Pathway / Metabolic

Description:
Cardiolipin (CL) is an important component of the inner mitochondrial membrane where it constitutes about 20% of the total lipid composition. It is essential for the optimal function of numerous enzymes that are involved in mitochondrial energy metabolism (Wikipedia). Cardiolipin biosynthesis occurs mainly in the mitochondria, but there also exists an alternative synthesis route for CDP-diacylglycerol that takes place in the endoplasmic reticulum. This second route may supplement this pathway. All membrane-localized enzymes are coloured dark green in the image. First, dihydroxyacetone phosphate (or glycerone phosphate) from glycolysis is used by the cytosolic enzyme glycerol-3-phosphate dehydrogenase [NAD(+)] to synthesize sn-glycerol 3-phosphate. Second, the mitochondrial outer membrane enzyme glycerol-3-phosphate acyltransferase esterifies an acyl-group to the sn-1 position of sn-glycerol 3-phosphate to form 1-acyl-sn-glycerol 3-phosphate (lysophosphatidic acid or LPA). Third, the enzyme 1-acyl-sn-glycerol-3-phosphate acyltransferase converts LPA into phosphatidic acid (PA or 1,2-diacyl-sn-glycerol 3-phosphate) by esterifying an acyl-group to the sn-2 position of the glycerol backbone. PA is then transferred to the inner mitochondrial membrane to continue cardiolipin synthesis. Fourth, magnesium-dependent phosphatidate cytidylyltransferase catalyzes the conversion of PA into CDP-diacylglycerol. Fifth, CDP-diacylglycerol--glycerol-3-phosphate 3-phosphatidyltransferase synthesizes phosphatidylglycerophosphate (PGP). Sixth, phosphatidylglycerophosphatase and protein-tyrosine phosphatase dephosphorylates PGP to form phosphatidylglycerol (PG). Last, cardiolipin synthase catalyzes the synthesis of cardiolipin by transferring a phosphatidyl group from a second CDP-diacylglycerol to PG. It requires a divalent metal cation cofactor.

Proteins:
Glycerol-3-phosphate dehydrogenase [NAD(+)], cytoplasmic (GPD1, P21695); 1-Acyl-sn-glycerol-3-phosphate acyltransferase epsilon (AGPAT5, Q9NUQ2); Phosphatidate cytidylyltransferase 2 (CDS2, O95674); CDP-diacylglycerol--glycerol-3-phosphate 3-phosphatidyltransferase, mitochondrial (PGS1, Q32NB8); Phosphatidylglycerophosphatase and protein-tyrosine phosphatase 1 (PTPMT1, Q8WUK0); Cardiolipin synthase (CRLS1, Q9UJA2); Glycerol-3-phosphate acyltransferase

Genes in the diagram:
GPAM

Metabolites:
CDP-DG(i-20:0/i-24:0); Coenzyme A; Cytidine monophosphate; Cytidine triphosphate; Decanoyl-CoA; Dihydroxyacetone phosphate; Glycerol 3-phosphate; Hydrogen Ion; Isoheptadecanoyl-CoA; LysoPA(10:0/0:0); NAD; NADH; PA(10:0/i-17:0); PG(16:0/16:0); Phosphate; Pyrophosphate; Water

Reactions among these elements:
1. Dihydroxyacetone phosphate + NADH => Glycerol 3-phosphate + NAD; catalyst: Glycerol-3-phosphate dehydrogenase [NAD(+)], cytoplasmic (GPD1)
2. Decanoyl-CoA + Glycerol 3-phosphate => Coenzyme A + LysoPA(10:0/0:0); catalyst: Glycerol-3-phosphate acyltransferase (GPAM), glycerol-3-phosphate acyltransferase
3. LysoPA(10:0/0:0) + Isoheptadecanoyl-CoA => Coenzyme A + PA(10:0/i-17:0); catalyst: 1-Acyl-sn-glycerol-3-phosphate acyltransferase epsilon

References:
PMID 16678169, PMID 21173190, PMID 22409430, PMID 16460752, PMID 24549054, PMID 7772607, PMID 14702039, PMID 17974005